Pathway: Metabolic pathways - Chelonia mydas (green sea turtle) (part 12 of 13)
KEGG pathway cmy01100
Organism: Chelonia mydas (green sea turtle) (Eukaryotes > Animals > Reptiles > Testudines)
Derived from the reference map by orthology, which does not show that the pathway is active here.

[Further reactions]
- Deoxyuridine <=> Uracil. Deoxyuridine + Orthophosphate <=> Uracil + 2-Deoxy-D-ribose 1-phosphate (R02484, EC 2.4.2.3, 2.4.2.4, 2.4.2.1). Catalysed by uridine phosphorylase: UPP1, UPP2; thymidine phosphorylase: TYMP; purine-nucleoside phosphorylase: PNP.
- (R)-Lactaldehyde <=> Methylglyoxal. (R)-Lactaldehyde + NAD+ <=> Methylglyoxal + NADH + H+ (R02527, EC 1.1.1.79). Catalysed by glyoxylate/hydroxypyruvate reductase: 102937531, 102937755.
- (R)-S-Lactoylglutathione <=> Methylglyoxal. (R)-S-Lactoylglutathione <=> Glutathione + Methylglyoxal (R02530, EC 4.4.1.5). Catalysed by lactoylglutathione lyase: GLO1 (102946669).
- Prostaglandin F2alpha <=> Prostaglandin E2. Prostaglandin F2alpha + NADP+ <=> Prostaglandin E2 + NADPH + H+ (R02581, EC 1.1.1.184, 1.1.1.189). Catalysed by carbonyl reductase 1: 102941881, 102945673, 119566793.
- Prostaglandin E2 <=> Prostaglandin H2. Prostaglandin H2 <=> Prostaglandin E2 (R02265, EC 5.3.99.3). Catalysed by microsomal prostaglandin-E synthase 2: PTGES2 (102946455); microsomal prostaglandin-E synthase 1: PTGES (102946468); cytosolic prostaglandin-E synthase: PTGES3 (102942542).
- N-Trimethyl-2-aminoethylphosphonate <=> CMP-N-trimethyl-2-aminoethylphosphonate. CTP + N-Trimethyl-2-aminoethylphosphonate <=> Diphosphate + CMP-N-trimethyl-2-aminoethylphosphonate (R02590, EC 2.7.7.15). Catalysed by choline-phosphate cytidylyltransferase: PCYT1B, PCYT1A.
- CMP-N-trimethyl-2-aminoethylphosphonate <=> Diacylglyceryl-N-trimethyl-2-aminoethylphosphonate. CMP-N-trimethyl-2-aminoethylphosphonate + 1,2-Diacyl-sn-glycerol <=> CMP + Diacylglyceryl-N-trimethyl-2-aminoethylphosphonate (R04922, EC 2.7.8.2). Catalysed by diacylglycerol cholinephosphotransferase: CHPT1; choline/ethanolamine phosphotransferase: CEPT1.
- beta-D-Fructose 2,6-bisphosphate <=> beta-D-Fructose 6-phosphate. beta-D-Fructose 2,6-bisphosphate + H2O <=> beta-D-Fructose 6-phosphate + Orthophosphate (R02731, EC 3.1.3.46). Catalysed by 6-phosphofructo-2-kinase / fructose-2,6-biphosphatase 3: PFKFB3 (102938011); fructose-2,6-bisphosphatase: TIGAR (102937631).
- beta-D-Fructose 6-phosphate <=> alpha-D-Glucose 6-phosphate. alpha-D-Glucose 6-phosphate <=> beta-D-Fructose 6-phosphate (R02740, EC 5.3.1.9). Catalysed by glucose-6-phosphate isomerase: GPI.
- 2-Deoxy-D-ribose 1-phosphate <=> 2-Deoxy-D-ribose 5-phosphate (R02749, EC 5.4.2.7). Catalysed by phosphoglucomutase / phosphopentomutase: PGM2.
- 2-Deoxy-D-ribose 5-phosphate <=> D-Glyceraldehyde 3-phosphate. 2-Deoxy-D-ribose 5-phosphate <=> D-Glyceraldehyde 3-phosphate + Acetaldehyde (R01066, EC 4.1.2.4). Catalysed by deoxyribose-phosphate aldolase: DERA (102930565).
- 2-Deoxy-D-ribose 5-phosphate <=> Deoxyribose. 2-Deoxy-D-ribose 5-phosphate + ADP <=> Deoxyribose + ATP (R02750, EC 2.7.1.15). Catalysed by ribokinase: RBKS.
- 3-Oxoacyl-[acyl-carrier protein] <=> (3R)-3-Hydroxyacyl-[acyl-carrier protein]. (3R)-3-Hydroxyacyl-[acyl-carrier protein] + NADP+ <=> 3-Oxoacyl-[acyl-carrier protein] + NADPH + H+ (R02767, EC 1.1.1.-). Catalysed by carbonyl reductase 4 / 3-oxoacyl-[acyl-carrier protein] reductase beta subunit: CBR4.
- (3R)-3-Hydroxyacyl-[acyl-carrier protein] <=> trans-2,3-Dehydroacyl-[acyl-carrier protein]. (3R)-3-Hydroxyacyl-[acyl-carrier protein] <=> trans-2,3-Dehydroacyl-[acyl-carrier protein] + H2O (R10208, EC 4.2.1.-). Catalysed by 3-hydroxyacyl-thioester dehydratase, animal type: HTD2.
- P1,P4-Bis(5'-xanthosyl) tetraphosphate <=> XTP. P1,P4-Bis(5'-xanthosyl) tetraphosphate + H2O <=> XTP + Xanthosine 5'-phosphate (R02805, EC 3.6.1.17). Catalysed by bis(5'-nucleosidyl)-tetraphosphatase: NUDT2.
- XTP <=> Xanthosine 5'-phosphate. XTP + H2O <=> Xanthosine 5'-phosphate + Diphosphate (R02720, EC 3.6.1.66). Catalysed by XTP/dITP diphosphohydrolase: ITPA.
- 5-Hydroxyindoleacetaldehyde <=> Serotonin. Serotonin + H2O + Oxygen <=> 5-Hydroxyindoleacetaldehyde + Ammonia + Hydrogen peroxide (R02908, EC 1.4.3.4). Catalysed by monoamine oxidase: 102935766, 102945341.
- Pantetheine <=> Pantetheine 4'-phosphate. ATP + Pantetheine <=> ADP + Pantetheine 4'-phosphate (R02971, EC 2.7.1.33). Catalysed by type II pantothenate kinase: PANK2, PANK1, PANK3.
- Pantetheine <=> Pantothenate. Pantetheine + H2O <=> Pantothenate + Cysteamine (R02973, EC 3.5.1.92). Catalysed by pantetheine hydrolase: 102942174.
- Leukotriene B4 <=> Leukotriene A4. Leukotriene A4 + H2O <=> Leukotriene B4 (R03057, EC 3.3.2.6). Catalysed by leukotriene-A4 hydrolase: LTA4H (102947265).
- Leukotriene A4 <=> 5(S)-HPETE. 5(S)-HPETE <=> Leukotriene A4 + H2O (R03058, EC 1.13.11.34). Catalysed by arachidonate 5-lipoxygenase: ALOX5 (102944803).
- 5(S)-HPETE <=> Arachidonate. Arachidonate + Oxygen <=> 5(S)-HPETE (R01595, EC 1.13.11.34). Catalysed by arachidonate 5-lipoxygenase: ALOX5.
- 5(S)-HPETE <=> 5(S)-HETE. 2 Glutathione + 5(S)-HPETE <=> Glutathione disulfide + 5(S)-HETE + H2O (R07034, EC 1.11.1.12). Catalysed by phospholipid-hydroperoxide glutathione peroxidase: GPX4.
- Leukotriene C4 <=> Leukotriene A4. Leukotriene A4 + Glutathione <=> Leukotriene C4 (R03059, EC 4.4.1.20). Catalysed by leukotriene-C4 synthase: 102936169, 102936619.
- 3-Mercaptolactate <=> Mercaptopyruvate. 3-Mercaptolactate + NAD+ <=> Mercaptopyruvate + NADH + H+ (R03104, EC 1.1.1.27). Catalysed by L-lactate dehydrogenase: LDHA, LDHB.
- N-Formyl-L-aspartate <=> L-Aspartate. N-Formyl-L-aspartate + H2O <=> Formate + L-Aspartate (R00526, EC 3.5.1.15). Catalysed by aspartoacylase: ASPA.
- 4-Trimethylammoniobutanal <=> 4-Trimethylammoniobutanoate. 4-Trimethylammoniobutanal + NAD+ + H2O <=> 4-Trimethylammoniobutanoate + NADH + H+ (R03283, EC 1.2.1.3, 1.2.1.47). Catalysed by aldehyde dehydrogenase (NAD+): ALDH3A2, ALDH2, ALDH16A1; aldehyde dehydrogenase family 9 member A1: ALDH9A1; aldehyde dehydrogenase family 7 member A1: ALDH7A1.
- 4-Trimethylammoniobutanoate <=> Carnitine. 4-Trimethylammoniobutanoate + 2-Oxoglutarate + Oxygen <=> Carnitine + Succinate + CO2 (R02397, EC 1.14.11.1). Catalysed by gamma-butyrobetaine dioxygenase: BBOX1 (102936607).
- Pseudouridine <=> Pseudouridine 5'-phosphate. ATP + Pseudouridine <=> ADP + Pseudouridine 5'-phosphate (R03315, EC 2.7.1.83). Catalysed by pseudouridylate synthase / pseudouridine kinase: 102943015.
- D-myo-Inositol 1,3-bisphosphate <=> Inositol 1-phosphate. D-myo-Inositol 1,3-bisphosphate + H2O <=> Inositol 1-phosphate + Orthophosphate (R03330, EC 3.1.3.64). Catalysed by myotubularin: MTM1.
- Protein lysine <=> Procollagen 5-hydroxy-L-lysine. Protein lysine + 2-Oxoglutarate + Oxygen <=> Procollagen 5-hydroxy-L-lysine + Succinate + CO2 (R03376, EC 1.14.11.4). Catalysed by procollagen-lysine,2-oxoglutarate 5-dioxygenase 1: PLOD1 (102934230); procollagen-lysine,2-oxoglutarate 5-dioxygenase 2: PLOD2 (102938302).
- Procollagen 5-hydroxy-L-lysine <=> 5-(D-Galactosyloxy)-L-lysine-procollagen. UDP-alpha-D-galactose + Procollagen 5-hydroxy-L-lysine <=> UDP + 5-(D-Galactosyloxy)-L-lysine-procollagen (R03380, EC 2.4.1.50). Catalysed by collagen beta-1,O-galactosyltransferase: COLGALT2 (102940302), COLGALT1 (102942537).
- L-Hydroxylysine <=> 5-Phosphooxy-L-lysine. GTP + L-Hydroxylysine <=> GDP + 5-Phosphooxy-L-lysine (R03378, EC 2.7.1.81). Catalysed by hydroxylysine kinase: HYKK (102929726).
- 5-Phosphooxy-L-lysine <=> L-2-Aminoadipate 6-semialdehyde. 5-Phosphooxy-L-lysine + H2O <=> L-2-Aminoadipate 6-semialdehyde + Ammonia + Orthophosphate (R10270, EC 4.2.3.134). Catalysed by 5-phosphonooxy-L-lysine phospho-lyase: PHYKPL (102946291).
- 1-(1-Alkenyl)-sn-glycero-3-phosphoethanolamine <=> sn-Glycero-3-phosphoethanolamine. 1-(1-Alkenyl)-sn-glycero-3-phosphoethanolamine + H2O <=> Aldehyde + sn-Glycero-3-phosphoethanolamine (R03415, EC 3.3.2.2). Catalysed by alkenylglycerophosphocholine hydrolase: TMEM86A (102947786), TMEM86B (119564899).
- N6,N6,N6-Trimethyl-L-lysine <=> (3S)-3-Hydroxy-N6,N6,N6-trimethyl-L-lysine. N6,N6,N6-Trimethyl-L-lysine + 2-Oxoglutarate + Oxygen <=> (3S)-3-Hydroxy-N6,N6,N6-trimethyl-L-lysine + Succinate + CO2 (R03451, EC 1.14.11.8). Catalysed by trimethyllysine dioxygenase: TMLHE (102943917).
- 1D-myo-Inositol 3,4,5,6-tetrakisphosphate <=> 1D-myo-Inositol 1,3,4,5,6-pentakisphosphate. ATP + 1D-myo-Inositol 3,4,5,6-tetrakisphosphate <=> ADP + 1D-myo-Inositol 1,3,4,5,6-pentakisphosphate (R03479, EC 2.7.1.134). Catalysed by inositol-1,3,4-trisphosphate 5/6-kinase / inositol-tetrakisphosphate 1-kinase: 102932685, ITPK1.
- Phylloquinone <=> Vitamin K1 epoxide. Phylloquinone + Oxidized dithiothreitol + H2O <=> Vitamin K1 epoxide + Dithiothreitol (R03511, EC 1.17.4.4). Catalysed by vitamin-K-epoxide reductase (warfarin-sensitive): VKORC1L1 (102931890), 102937112.
- Vitamin K1 epoxide <=> Phylloquinol. Gla protein + Vitamin K1 epoxide + H2O <=> Gla protein precursor + Phylloquinol + CO2 + Oxygen (R05144, EC 4.1.1.90). Catalysed by vitamin K-dependent gamma-carboxylase: GGCX (102930896).
- 2-Hydroxyglutarate <=> 2-Oxoglutarate. 2-Hydroxyglutarate + FAD <=> 2-Oxoglutarate + FADH2 (R03534, EC 1.1.99.2). Catalysed by 2-hydroxyglutarate dehydrogenase: L2HGDH (102946571).
- Carbamate <=> Carbamoyl phosphate. ATP + Carbamate <=> ADP + Carbamoyl phosphate (R01395, EC 6.3.5.5). Catalysed by carbamoyl-phosphate synthase / aspartate carbamoyltransferase / dihydroorotase: CAD.
- L-Selenocysteine <=> L-Alanine + Hydrogen selenide. L-Selenocysteine + Reduced acceptor <=> Hydrogen selenide + L-Alanine + Acceptor (R03599, EC 4.4.1.16). Catalysed by selenocysteine lyase: SCLY (102932461).
- Hydrogen selenide <=> Selenophosphoric acid. ATP + Hydrogen selenide + H2O <=> AMP + Selenophosphoric acid + Orthophosphate (R03595, EC 2.7.9.3). Catalysed by selenide, water dikinase: SEPHS1 (102933563), 102937013.
- Selenophosphoric acid <=> L-Selenocysteinyl-tRNA(Sec). O-Phosphoseryl-tRNA(Sec) + Selenophosphoric acid + H2O <=> L-Selenocysteinyl-tRNA(Sec) + 2 Orthophosphate (R08224, EC 2.9.1.2). Catalysed by O-phospho-L-seryl-tRNASec:L-selenocysteinyl-tRNA synthase: SEPSECS (102944820).
- Linoleate <=> Phosphatidylcholine. Phosphatidylcholine + H2O <=> 1-Acyl-sn-glycero-3-phosphocholine + Linoleate (R07064, EC 3.1.1.4). Catalysed by secretory phospholipase A2: PLA2G12B, PLA2G10, 102938652, PLA2G2F, PLA2G3, 102947902, 114021270, PLA2G1B, PROCA1, PLA2G12A; phospholipase B1, membrane-associated: PLB1; cytosolic phospholipase A2: 102930792, PLA2G4A, 102936869, 102937094, 102937323, 102937553, 102937778, 102938233, 102942934, 102947510, 102947735, 119567853; HRAS-like suppressor 3: 102931230, 102934068, 102934292, 102937837.
- Glutaminyl-tRNA <=> L-Glutamine. ATP + L-Glutamine + tRNA(Gln) <=> AMP + Diphosphate + Glutaminyl-tRNA (R03652, EC 6.1.1.18). Catalysed by glutaminyl-tRNA synthetase: QARS1 (102942112).
- L-Dopachrome <=> 5,6-Dihydroxyindole-2-carboxylate (R03673, EC 5.3.3.12). Catalysed by dopachrome tautomerase: DCT (102934273).
- 5,6-Dihydroxyindole-2-carboxylate <=> 5,6-Indolequinone-2-carboxylic acid. 2 5,6-Dihydroxyindole-2-carboxylate + Oxygen <=> 2 5,6-Indolequinone-2-carboxylic acid + 2 H2O (R08965, EC 1.14.18.-). Catalysed by tyrosinase-related protein 1: TYRP1 (102936404).
- 5,6-Dihydroxyindole <=> Indole-5,6-quinone. 2 5,6-Dihydroxyindole + Oxygen <=> 2 Indole-5,6-quinone + 2 H2O (R04884, EC 1.14.18.1). Catalysed by tyrosinase: TYR.
- 2-Dehydro-3-deoxy-L-fuconate <=> L-Fuconate. L-Fuconate <=> 2-Dehydro-3-deoxy-L-fuconate + H2O (R03688, EC 4.2.1.68). Catalysed by L-fuconate dehydratase: ENOSF1 (102937738).
- Aminoacetone <=> Methylglyoxal. Aminoacetone + H2O + Oxygen <=> Methylglyoxal + Ammonia + Hydrogen peroxide (R02529, EC 1.4.3.21, 1.4.3.4). Catalysed by monoamine oxidase: 102935766, 102945341; primary-amine oxidase: AOC3.
- Linoleoyl-CoA <=> gamma-Linolenoyl-CoA. Linoleoyl-CoA + 2 Ferrocytochrome b5 + Oxygen + 2 H+ <=> gamma-Linolenoyl-CoA + 2 Ferricytochrome b5 + 2 H2O (R03814, EC 1.14.19.3). Catalysed by acyl-CoA 6-desaturase (Delta-6 desaturase): 102933275.
- Phylloquinone <=> Phylloquinol. Phylloquinone + NADH + H+ <=> Phylloquinol + NAD+ (R03816, EC 1.6.5.2). Catalysed by NAD(P)H dehydrogenase (quinone): NQO1.
- Tryparedoxin <=> Tryparedoxin disulfide. 2'-Deoxyribonucleoside diphosphate + Tryparedoxin disulfide + H2O <=> Ribonucleoside diphosphate + Tryparedoxin (R08363, EC 1.17.4.1). Catalysed by ribonucleoside-diphosphate reductase subunit M1: RRM1; ribonucleoside-diphosphate reductase subunit M2: RRM2, RRM2B.
- Protein lysine <=> Protein N6-methyl-L-lysine. Protein lysine + S-Adenosyl-L-methionine <=> Protein N6-methyl-L-lysine + S-Adenosyl-L-homocysteine (R03875, EC 2.1.1.354, 2.1.1.355, 2.1.1.356, 2.1.1.357, 2.1.1.359, 2.1.1.360, 2.1.1.361, 2.1.1.364, 2.1.1.367, 2.1.1.370, 2.1.1.371, 2.1.1.60). Catalysed by [histone H3]-lysine9 N-methyltransferase (ecotropic virus integration site 1 protein): MECOM (102944134); [histone H3]-lysine4 N-trimethyltransferase ASH1L: ASH1L (102943662); [histone H3]-lysine4 N-trimethyltransferase MLL1: KMT2A (102941272); [histone H3]-lysine4 N-trimethyltransferase MLL2: KMT2D (102944171); [histone H3]-lysine4 N-trimethyltransferase MLL3: KMT2C (102948345); [histone H3]-lysine4 N-trimethyltransferase MLL5: KMT2E (102933355); [histone H3]-lysine9 N-trimethyltransferase SUV39H: SUV39H2 (102937045), SUV39H1 (102937831); [histone H3]-lysine9 N-trimethyltransferase EHMT: EHMT1 (102933671); [histone H3]-lysine4 N-trimethyltransferase SETD1: SETD1B (102934693), SETD1A (102937004); [histone H3]-lysine36 N-trimethyltransferase: SETD2 (102947543); [histone H3]-lysine36 N-dimethyltransferase NSD2: NSD2 (102940729); [histone H3]-lysine4 N-dimethyltransferase / [histone H3]-lysine27 N-dimethyltransferase: NSD3 (102943320); [histone H3]-lysine4/36 N-trimethyltransferase SMYD: SMYD2 (102933435), SMYD1 (102936055), SMYD3 (102937036); [histone H3]-lysine79 N-trimethyltransferase: DOT1L (102943895); [histone H4]-lysine20 N-methyltransferase SETD8: KMT5A (102929316); [histone H3]-lysine27 N-trimethyltransferase EZH2: EZH2 (102932650); [histone H3]-lysine4 N-methyltransferase: SETD7 (102943205); [histone H3]-lysine9 N-trimethyltransferase PRDM2: PRDM2 (102942942); [histone H3]-lysine36 N-dimethyltransferase SETMAR: 102942170; [histone H3]-lysine4 N-trimethyltransferase MLL4: KMT2B (102931937); [histone H3]-lysine36 N-dimethyltransferase NSD1: NSD1 (102930063); [histone H3]-lysine27 N-trimethyltransferase EZH1: EZH1 (102934538); [histone H3]-lysine9 N-trimethyltransferase SETDB2: 102932781; calmodulin-lysine N-methyltransferase: CAMKMT (102933334); [histone H4]-lysine20 N-methyltransferase PRDM6: PRDM6 (102942167); [histone H3]-lysine4 N-trimethyltransferase PRDM7/9: 102932627; [histone H3]-lysine9 N-methyltransferase: PRDM16 (102933835).
- Protein N6-methyl-L-lysine <=> Protein N6,N6-dimethyl-L-lysine. S-Adenosyl-L-methionine + Protein N6-methyl-L-lysine <=> S-Adenosyl-L-homocysteine + Protein N6,N6-dimethyl-L-lysine (R04866, EC 2.1.1.354, 2.1.1.355, 2.1.1.356, 2.1.1.357, 2.1.1.359, 2.1.1.360, 2.1.1.362, 2.1.1.370, 2.1.1.371, 2.1.1.60). Catalysed by [histone H3]-lysine4 N-trimethyltransferase ASH1L: ASH1L; [histone H3]-lysine4 N-trimethyltransferase MLL1: KMT2A; [histone H3]-lysine4 N-trimethyltransferase MLL2: KMT2D; [histone H3]-lysine4 N-trimethyltransferase MLL3: KMT2C; [histone H3]-lysine4 N-trimethyltransferase MLL5: KMT2E; [histone H3]-lysine9 N-trimethyltransferase SUV39H: SUV39H2, SUV39H1; [histone H3]-lysine9 N-trimethyltransferase EHMT: EHMT1; [histone H3]-lysine4 N-trimethyltransferase SETD1: SETD1B, SETD1A; [histone H3]-lysine36 N-trimethyltransferase: SETD2; [histone H3]-lysine36 N-dimethyltransferase NSD2: NSD2; [histone H3]-lysine4 N-dimethyltransferase / [histone H3]-lysine27 N-dimethyltransferase: NSD3; [histone H3]-lysine4/36 N-trimethyltransferase SMYD: SMYD2, SMYD1, SMYD3; [histone H3]-lysine79 N-trimethyltransferase: DOT1L; [histone H4]-N-methyl-L-lysine20 N-methyltransferase: KMT5B (102946000), KMT5C (119564929); [histone H3]-lysine27 N-trimethyltransferase EZH2: EZH2; [histone H3]-lysine9 N-trimethyltransferase PRDM2: PRDM2; [histone H3]-lysine36 N-dimethyltransferase SETMAR: 102942170; [histone H3]-lysine4 N-trimethyltransferase MLL4: KMT2B; [histone H3]-lysine36 N-dimethyltransferase NSD1: NSD1; [histone H3]-lysine27 N-trimethyltransferase EZH1: EZH1; [histone H3]-lysine9 N-trimethyltransferase SETDB2: 102932781; calmodulin-lysine N-methyltransferase: CAMKMT; [histone H3]-lysine4 N-trimethyltransferase PRDM7/9: 102932627.
- Protein N6,N6-dimethyl-L-lysine <=> Protein N6,N6,N6-trimethyl-L-lysine. S-Adenosyl-L-methionine + Protein N6,N6-dimethyl-L-lysine <=> S-Adenosyl-L-homocysteine + Protein N6,N6,N6-trimethyl-L-lysine (R04867, EC 2.1.1.354, 2.1.1.355, 2.1.1.356, 2.1.1.359, 2.1.1.360, 2.1.1.366, 2.1.1.60). Catalysed by [histone H3]-lysine4 N-trimethyltransferase ASH1L: ASH1L; [histone H3]-lysine4 N-trimethyltransferase MLL1: KMT2A; [histone H3]-lysine4 N-trimethyltransferase MLL2: KMT2D; [histone H3]-lysine4 N-trimethyltransferase MLL3: KMT2C; [histone H3]-lysine4 N-trimethyltransferase MLL5: KMT2E; [histone H3]-lysine9 N-trimethyltransferase SUV39H: SUV39H2, SUV39H1; [histone H3]-lysine9 N-trimethyltransferase EHMT: EHMT1; [histone H3]-N6,N6-dimethyl-lysine9 N-methyltransferase: SETDB1 (102937828); [histone H3]-lysine4 N-trimethyltransferase SETD1: SETD1B, SETD1A; [histone H3]-lysine36 N-trimethyltransferase: SETD2; [histone H3]-lysine36 N-dimethyltransferase NSD2: NSD2; [histone H3]-lysine4 N-dimethyltransferase / [histone H3]-lysine27 N-dimethyltransferase: NSD3; [histone H3]-lysine4/36 N-trimethyltransferase SMYD: SMYD2, SMYD1, SMYD3; [histone H3]-lysine79 N-trimethyltransferase: DOT1L; [histone H3]-lysine27 N-trimethyltransferase EZH2: EZH2; [histone H3]-lysine9 N-trimethyltransferase PRDM2: PRDM2; [histone H3]-lysine4 N-trimethyltransferase MLL4: KMT2B; [histone H3]-lysine36 N-dimethyltransferase NSD1: NSD1; [histone H3]-lysine27 N-trimethyltransferase EZH1: EZH1; [histone H3]-lysine9 N-trimethyltransferase SETDB2: 102932781; calmodulin-lysine N-methyltransferase: CAMKMT; [histone H3]-lysine4 N-trimethyltransferase PRDM7/9: 102932627.
- Glutaminyl-tRNA <=> L-Glutamyl-tRNA(Gln). Glutaminyl-tRNA + L-Glutamate + Orthophosphate + ADP <=> L-Glutamyl-tRNA(Gln) + L-Glutamine + ATP + H2O (R03905, EC 6.3.5.7). Catalysed by aspartyl-tRNA(Asn)/glutamyl-tRNA(Gln) amidotransferase subunit A: QRSL1 (102930042); aspartyl-tRNA(Asn)/glutamyl-tRNA(Gln) amidotransferase subunit B: GATB (102934882); aspartyl-tRNA(Asn)/glutamyl-tRNA(Gln) amidotransferase subunit C: GATC (102944389).
- Chondroitin <=> Dermatan (R04104, EC 5.1.3.19). Catalysed by chondroitin-glucuronate 5-epimerase: DSEL (102931329), DSE (122461319).
- 3-Hydroxyisovaleryl-CoA <=> 3-Methylcrotonyl-CoA. 3-Hydroxyisovaleryl-CoA <=> 3-Methylcrotonyl-CoA + H2O (R04137, EC 4.2.1.17). Catalysed by enoyl-CoA hydratase: ECHS1; enoyl-CoA hydratase / 3-hydroxyacyl-CoA dehydrogenase / 3,2-trans-enoyl-CoA isomerase: EHHADH; enoyl-CoA hydratase / long-chain 3-hydroxyacyl-CoA dehydrogenase: HADHA.
- 2-Acyl-1-alkyl-sn-glycero-3-phosphate <=> 1-Alkyl-2-acylglycerol. 2-Acyl-1-alkyl-sn-glycero-3-phosphate + H2O <=> 1-Alkyl-2-acylglycerol + Orthophosphate (R04162, EC 3.1.3.4). Catalysed by phospholipid phosphatase: 102933032, PLPP1, PLPP3, PLPP2.
- Globoside <=> alpha-D-Galactosyl-(1->4)-beta-D-galactosyl-(1->4)-beta-D-glucosyl-(1<->1)-ceramide. alpha-D-Galactosyl-(1->4)-beta-D-galactosyl-(1->4)-beta-D-glucosyl-(1<->1)-ceramide + N-Acetyl-D-galactosamine <=> Globoside + H2O (R04184, EC 3.2.1.52). Catalysed by hexosaminidase: HEXB, HEXA.
- alpha-D-Galactosyl-(1->4)-beta-D-galactosyl-(1->4)-beta-D-glucosyl-(1<->1)-ceramide <=> Lactosylceramide. alpha-D-Galactosyl-(1->4)-beta-D-galactosyl-(1->4)-beta-D-glucosyl-(1<->1)-ceramide + H2O <=> D-Galactose + Lactosylceramide (R03618, EC 3.2.1.22). Catalysed by alpha-galactosidase: GLA.
- (2S,3S)-3-Hydroxy-2-methylbutanoyl-CoA <=> 2-Methylacetoacetyl-CoA. (2S,3S)-3-Hydroxy-2-methylbutanoyl-CoA + NAD+ <=> 2-Methylacetoacetyl-CoA + NADH + H+ (R04203, EC 1.1.1.178, 1.1.1.35). Catalysed by 3-hydroxyacyl-CoA dehydrogenase: HADH; enoyl-CoA hydratase / 3-hydroxyacyl-CoA dehydrogenase / 3,2-trans-enoyl-CoA isomerase: EHHADH; 3-hydroxyacyl-CoA dehydrogenase / 3-hydroxy-2-methylbutyryl-CoA dehydrogenase: HSD17B10 (102935413).
- (2S,3S)-3-Hydroxy-2-methylbutanoyl-CoA <=> 2-Methylbut-2-enoyl-CoA. (2S,3S)-3-Hydroxy-2-methylbutanoyl-CoA <=> 2-Methylbut-2-enoyl-CoA + H2O (R04204, EC 4.2.1.17). Catalysed by enoyl-CoA hydratase: ECHS1; enoyl-CoA hydratase / 3-hydroxyacyl-CoA dehydrogenase / 3,2-trans-enoyl-CoA isomerase: EHHADH; enoyl-CoA hydratase / long-chain 3-hydroxyacyl-CoA dehydrogenase: HADHA.
- 2-Methylbut-2-enoyl-CoA <=> (S)-2-Methylbutanoyl-CoA. (S)-2-Methylbutanoyl-CoA + Acceptor <=> 2-Methylbut-2-enoyl-CoA + Reduced acceptor (R03172, EC 1.3.8.1, 1.3.8.5, 1.3.8.7). Catalysed by butyryl-CoA dehydrogenase: ACADS; acyl-CoA dehydrogenase: ACADM; short-chain 2-methylacyl-CoA dehydrogenase: ACADSB.
- 2-Aminoethylphosphonate <=> CMP-2-aminoethylphosphonate. CTP + 2-Aminoethylphosphonate <=> Diphosphate + CMP-2-aminoethylphosphonate (R04247, EC 2.7.7.14). Catalysed by ethanolamine-phosphate cytidylyltransferase: PCYT2.
- CMP-2-aminoethylphosphonate <=> Diacylglyceryl-2-aminoethylphosphonate. CMP-2-aminoethylphosphonate + 1,2-Diacyl-sn-glycerol <=> CMP + Diacylglyceryl-2-aminoethylphosphonate (R04920, EC 2.7.8.1). Catalysed by ethanolaminephosphotransferase: SELENOI; choline/ethanolamine phosphotransferase: CEPT1.
- trans-3-Hydroxy-L-proline <=> 1-Pyrroline-2-carboxylate. trans-3-Hydroxy-L-proline <=> 1-Pyrroline-2-carboxylate + H2O (R04374, EC 4.2.1.77). Catalysed by trans-L-3-hydroxyproline dehydratase: L3HYPDH (102947990).
- 1-(1-Alkenyl)-sn-glycero-3-phosphoethanolamine <=> O-1-Alk-1-enyl-2-acyl-sn-glycero-3-phosphoethanolamine. Acyl-CoA + 1-(1-Alkenyl)-sn-glycero-3-phosphoethanolamine <=> CoA + O-1-Alk-1-enyl-2-acyl-sn-glycero-3-phosphoethanolamine (R04413, EC 2.3.1.121). Catalysed by lysophospholipid acyltransferase: LPCAT4.
- O-1-Alk-1-enyl-2-acyl-sn-glycero-3-phosphoethanolamine <=> 1-Alkyl-2-acylglycerophosphoethanolamine. 1-Alkyl-2-acylglycerophosphoethanolamine + 2 Ferrocytochrome b5 + Oxygen + 2 H+ <=> O-1-Alk-1-enyl-2-acyl-sn-glycero-3-phosphoethanolamine + 2 Ferricytochrome b5 + 2 H2O (R04571, EC 1.14.19.77). Catalysed by plasmanylethanolamine desaturase: 102929896, 102930562.
- O-1-Alk-1-enyl-2-acyl-sn-glycero-3-phosphoethanolamine <=> 1-Alkenyl-2-acylglycerol. O-1-Alk-1-enyl-2-acyl-sn-glycero-3-phosphoethanolamine + CMP <=> 1-Alkenyl-2-acylglycerol + CDP-ethanolamine (R07384, EC 2.7.8.1). Catalysed by ethanolaminephosphotransferase: SELENOI; choline/ethanolamine phosphotransferase: CEPT1.
- O-1-Alk-1-enyl-2-acyl-sn-glycero-3-phosphoethanolamine <=> 2-Acyl-1-(1-alkenyl)-sn-glycero-3-phosphate. O-1-Alk-1-enyl-2-acyl-sn-glycero-3-phosphoethanolamine + H2O <=> 2-Acyl-1-(1-alkenyl)-sn-glycero-3-phosphate + Ethanolamine (R07385, EC 3.1.4.4). Catalysed by phospholipase D1/2: PLD1; phospholipase D3/4: PLD4, PLD3, 102948335.
- Phosphatidylinositol-3,4,5-trisphosphate <=> 1-Phosphatidyl-D-myo-inositol 4,5-bisphosphate. Phosphatidylinositol-3,4,5-trisphosphate + H2O <=> 1-Phosphatidyl-D-myo-inositol 4,5-bisphosphate + Orthophosphate (R04513, EC 3.1.3.67). Catalysed by phosphatidylinositol-3,4,5-trisphosphate 3-phosphatase and dual-specificity protein phosphatase PTEN: PTEN.
- Phosphatidylinositol-3,4,5-trisphosphate <=> 1-Phosphatidyl-D-myo-inositol 4,5-bisphosphate. ATP + 1-Phosphatidyl-D-myo-inositol 4,5-bisphosphate <=> ADP + Phosphatidylinositol-3,4,5-trisphosphate (R04545, EC 2.7.1.153). Catalysed by phosphatidylinositol-4,5-bisphosphate 3-kinase catalytic subunit alpha/beta/delta: PIK3CA (102929971), PIK3CD (102932183), PIK3CB (102936956), 119565006; phosphatidylinositol-4,5-bisphosphate 3-kinase catalytic subunit gamma: PIK3CG (102945282).
- D-Galactosyl-N-acetyl-D-galactosaminyl-(N-acetylneuraminyl)-D-galactosyl-D-glucosylceramide <=> N-Acetyl-D-galactosaminyl-(N-acetylneuraminyl)-D-galactosyl-D-glucosylceramide. D-Galactosyl-N-acetyl-D-galactosaminyl-(N-acetylneuraminyl)-D-galactosyl-D-glucosylceramide + H2O <=> N-Acetyl-D-galactosaminyl-(N-acetylneuraminyl)-D-galactosyl-D-glucosylceramide + D-Galactose (R04633, EC 3.2.1.23). Catalysed by beta-galactosidase: GLB1.
- N-Acetyl-D-galactosaminyl-(N-acetylneuraminyl)-D-galactosyl-D-glucosylceramide <=> GM3. N-Acetyl-D-galactosaminyl-(N-acetylneuraminyl)-D-galactosyl-D-glucosylceramide + H2O <=> GM3 + N-Acetyl-D-galactosamine (R04586, EC 3.2.1.52). Catalysed by hexosaminidase: HEXB, HEXA.
- GM3 <=> Lactosylceramide. Lactosylceramide + N-Acetylneuraminate <=> GM3 + H2O (R03491, EC 3.2.1.18). Catalysed by sialidase-2/3/4: NEU4, 102935338, NEU2, 119563702, 119563737.
- 17alpha,21-Dihydroxy-5beta-pregnane-3,11,20-trione <=> Cortisone. 17alpha,21-Dihydroxy-5beta-pregnane-3,11,20-trione + NADP+ <=> Cortisone + NADPH + H+ (R02893, EC 1.3.1.3). Catalysed by 3-oxo-5-beta-steroid 4-dehydrogenase: AKR1D1.
- Dihydrocortisol <=> Cortisol. Dihydrocortisol + NADP+ <=> Cortisol + NADPH + H+ (R02841, EC 1.3.1.3). Catalysed by 3-oxo-5-beta-steroid 4-dehydrogenase: AKR1D1.
- 21-Deoxycortisol <=> 11beta-Hydroxyprogesterone. 21-Deoxycortisol + [Oxidized NADPH---hemoprotein reductase] + H2O <=> 11beta-Hydroxyprogesterone + [Reduced NADPH---hemoprotein reductase] + Oxygen (R04852, EC 1.14.14.19). Catalysed by steroid 17alpha-monooxygenase / 17alpha-hydroxyprogesterone deacetylase: 102945773.
- 5-Hydroxyindoleacetaldehyde <=> 5-Hydroxyindoleacetate. 5-Hydroxyindoleacetaldehyde + NAD+ + H2O <=> 5-Hydroxyindoleacetate + H+ + NADH (R04903, EC 1.2.1.3). Catalysed by aldehyde dehydrogenase (NAD+): ALDH3A2, ALDH2, ALDH16A1; aldehyde dehydrogenase family 9 member A1: ALDH9A1; aldehyde dehydrogenase family 7 member A1: ALDH7A1.
- 5-Hydroxyindoleacetaldehyde <=> 5-Hydroxyindoleacetate. 5-Hydroxyindoleacetaldehyde + Oxygen + H2O <=> 5-Hydroxyindoleacetate + Hydrogen peroxide (R04904, EC 1.2.3.1). Catalysed by aldehyde oxidase: 102932261, 102932848.
- 5-Hydroxykynurenamine <=> 4,6-Dihydroxyquinoline. 5-Hydroxykynurenamine + H2O + Oxygen <=> 4,6-Dihydroxyquinoline + Ammonia + Hydrogen peroxide + H2O (R04908, EC 1.4.3.4). Catalysed by monoamine oxidase: 102935766, 102945341.
- 5-Hydroxykynurenamine <=> 5-Hydroxykynurenine. 5-Hydroxykynurenamine + CO2 <=> 5-Hydroxykynurenine (R04909, EC 4.1.1.28). Catalysed by aromatic-L-amino-acid/L-tryptophan decarboxylase: DDC.
- Se-Methyl-L-selenocysteine <=> Methaneselenol. Se-Methyl-L-selenocysteine + H2O <=> Pyruvate + Ammonia + Methaneselenol (R09366, EC 4.4.1.1, 4.4.1.13). Catalysed by kynurenine---oxoglutarate transaminase / cysteine-S-conjugate beta-lyase / glutamine---phenylpyruvate transaminase: KYAT1, KYAT3; cystathionine gamma-lyase: CTH.
- L-Selenocystathionine <=> Selenohomocysteine. L-Selenocystathionine + H2O <=> Selenohomocysteine + Ammonia + Pyruvate (R04941, EC 4.4.1.13). Catalysed by kynurenine---oxoglutarate transaminase / cysteine-S-conjugate beta-lyase / glutamine---phenylpyruvate transaminase: KYAT1, KYAT3.
- Selenohomocysteine <=> L-Selenomethionine. Selenohomocysteine + 5-Methyltetrahydropteroyltri-L-glutamate <=> L-Selenomethionine + Tetrahydropteroyltri-L-glutamate (R09365, EC 2.1.1.13). Catalysed by 5-methyltetrahydrofolate--homocysteine methyltransferase: MTR.
- L-Selenomethionine <=> Methaneselenol. L-Selenomethionine + H2O <=> Methaneselenol + Ammonia + 2-Oxobutanoate (R04770, EC 4.4.1.1). Catalysed by cystathionine gamma-lyase: CTH.
- L-Selenomethionine <=> Selenomethionyl-tRNA(Met). ATP + L-Selenomethionine + tRNA(Met) <=> AMP + Diphosphate + Selenomethionyl-tRNA(Met) (R04773, EC 6.1.1.10). Catalysed by methionyl-tRNA synthetase: MARS1 (102934974), MARS2 (102936135).
- D-Urobilinogen <=> Bilirubin beta-diglucuronide. Bilirubin beta-diglucuronide + 2 H2O + 3 Reduced acceptor <=> D-Urobilinogen + 2 D-Glucuronate + 3 Acceptor (R04979, EC 3.2.1.31). Catalysed by beta-glucuronidase: GUSB.
- GA1 <=> GA2. GA1 + H2O <=> GA2 + D-Galactose (R05112, EC 3.2.1.23). Catalysed by beta-galactosidase: GLB1.
- GA2 <=> Lactosylceramide. GA2 + H2O <=> Lactosylceramide + N-Acetyl-D-galactosamine (R03492, EC 3.2.1.52). Catalysed by hexosaminidase: HEXB, HEXA.
- trans-3-Chloroacrylic acid <=> trans-3-Chloroallyl aldehyde. trans-3-Chloroallyl aldehyde + H2O <=> trans-3-Chloroacrylic acid + 2 H+ (R05237, EC 1.2.1.3). Catalysed by aldehyde dehydrogenase (NAD+): ALDH3A2, ALDH2, ALDH16A1.
- trans-3-Chloroallyl aldehyde <=> trans-3-Chloro-2-propene-1-ol. trans-3-Chloro-2-propene-1-ol + NAD+ <=> trans-3-Chloroallyl aldehyde + NADH + H+ (R05233, EC 1.1.1.1). Catalysed by S-(hydroxymethyl)glutathione dehydrogenase / alcohol dehydrogenase: 102946787.
- cis-3-Chloroacrylic acid <=> cis-3-Chloroallyl aldehyde. cis-3-Chloroallyl aldehyde + H2O <=> cis-3-Chloroacrylic acid + 2 H+ (R05238, EC 1.2.1.3). Catalysed by aldehyde dehydrogenase (NAD+): ALDH3A2, ALDH2, ALDH16A1.
- cis-3-Chloroallyl aldehyde <=> cis-3-Chloro-2-propene-1-ol. cis-3-Chloro-2-propene-1-ol + NAD+ <=> cis-3-Chloroallyl aldehyde + NADH + H+ (R05234, EC 1.1.1.1). Catalysed by S-(hydroxymethyl)glutathione dehydrogenase / alcohol dehydrogenase: 102946787.
- Chloroacetic acid <=> Chloroacetaldehyde. Chloroacetaldehyde + NAD+ + H2O <=> Chloroacetic acid + NADH + H+ (R05286, EC 1.2.1.3). Catalysed by aldehyde dehydrogenase (NAD+): ALDH3A2, ALDH2, ALDH16A1.
- Reduced riboflavin <=> Riboflavin. Reduced riboflavin + NADP+ <=> Riboflavin + NADPH + H+ (R05707, EC 1.5.1.30). Catalysed by biliverdin reductase / flavin reductase: BLVRB.
- 1-Phosphatidyl-1D-myo-inositol 3,5-bisphosphate <=> 1-Phosphatidyl-1D-myo-inositol 3-phosphate. ATP + 1-Phosphatidyl-1D-myo-inositol 3-phosphate <=> ADP + 1-Phosphatidyl-1D-myo-inositol 3,5-bisphosphate (R05802, EC 2.7.1.150). Catalysed by 1-phosphatidylinositol-3-phosphate 5-kinase: PIKFYVE (102942791).
- Sialyl-Tn antigen <=> Tn antigen. CMP-N-acetylneuraminate + Tn antigen <=> CMP + Sialyl-Tn antigen (R05911, EC 2.4.3.3). Catalysed by alpha-N-acetylgalactosaminide alpha-2,6-sialyltransferase (sialyltransferase 7A): ST6GALNAC1.
- GT1aalpha <=> GD1a. CMP-N-acetylneuraminate + GD1a <=> CMP + GT1aalpha (R05945). Catalysed by N-acetylgalactosaminide alpha-2,6-sialyltransferase (sialyltransferase 7F): ST6GALNAC6 (102933094).
- GQ1balpha <=> GT1b. CMP-N-acetylneuraminate + GT1b <=> CMP + GQ1balpha (R05951). Catalysed by N-acetylgalactosaminide alpha-2,6-sialyltransferase (sialyltransferase 7F): ST6GALNAC6.
